One subsystem of S1SBMLmodel (Benjamin-Reyes-S/MitoCore-curation-workflow), a genome-scale metabolic model of Homo sapiens: 3 reactions and 4 genes.

1. G6PPer alpha-D-Glucose 6-phosphate + H2O --> alpha-D-Glucose + Orthophosphate, EC 3.1.3.9, 3.1.3.1, 3.1.3.104, 3.1.3.2, 3.1.3.23, 3.1.3.25, 3.1.3.29, 3.1.3.58
   H2O [cytosol] + D-Glucose 6-phosphate [cytosol] + 0.00449822 prot_pool pseudometabolite for unmeasured proteins [autoPACMEN] → Orthophosphate [cytosol] + D-Glucose [cytosol]
   Genes: G6PC1
   KEGG R01788; MetaNetX MNXR195425 Closed in the default model.

2. FBP beta-D-Fructose 1,6-bisphosphate + H2O --> beta-D-Fructose 6-phosphate + Orthophosphate, EC 3.1.3.11
   H2O [cytosol] + D-Fructose 1,6-bisphosphate [cytosol] + 0.000972037 prot_pool pseudometabolite for unmeasured proteins [autoPACMEN] → Orthophosphate [cytosol] + D-Fructose 6-phosphate [cytosol]
   Genes: FBP1 or FBP2
   Rhea 11064; KEGG R04780; MetaNetX MNXR147046 Closed in the default model.

3. PEPCK GTP + oxaloacetate --> GDP + phosphoenolpyruvate + CO2, EC 4.1.1.32
   Oxaloacetate [cytosol] + GTP [cytosol] + 0.00206306 prot_pool pseudometabolite for unmeasured proteins [autoPACMEN] → CO2 [cytosol] + Phosphoenolpyruvate [cytosol] + GDP [cytosol]
   Genes: PCK1
   Rhea 10389, 10388; KEGG R00431; MetaNetX MNXR102487

Genes: G6PC1, FBP1, FBP2, PCK1

Subsystem: Gluconeogenesis